Lactobacillus casei strain Lc1542 (Tjmoutinho/Lactobacillus): Glycolysis / Gluconeogenesis
Organism: Lacticaseibacillus casei
23 reactions and 37 genes.
The model file names no subsystems; reactions are grouped by the subsystem or pathway that their identifiers have in BiGG, VMH, KEGG or MetaCyc, so a group may be only a fragment of its pathway.

1. ATP:oxaloacetate carboxy-lyase (transphosphorylating;phosphoenolpyruvate-forming) (rxn00247_c), EC 4.1.1.49
   ATP + Oxaloacetate => ADP + CO2 + Phosphoenolpyruvate  (cytosol)
   Genes: 1582__SBML_DOT0SBML_DOT__peg_._1992

2. ITP:oxaloacetate carboxy-lyase (adding ITP; phosphoenolpyruvate-forming) (rxn00519_c), EC 4.1.1.32
   Oxaloacetate + ITP <=> CO2 + Phosphoenolpyruvate + IDP  (cytosol)
   Genes: 1582__SBML_DOT0SBML_DOT__peg_._1212

3. ATP:pyruvate 2-O-phosphotransferase (rxn00148_c), EC 2.7.1.40
   ATP + Pyruvate <=> ADP + Phosphoenolpyruvate + H+  (cytosol)
   Genes: 1582__SBML_DOT0SBML_DOT__peg_._1764

4. 2-phospho-D-glycerate hydro-lyase (phosphoenolpyruvate-forming) (rxn00459_c), EC 4.2.1.11
   2-Phospho-D-glycerate <=> H2O + Phosphoenolpyruvate  (cytosol)
   Genes: 1582__SBML_DOT0SBML_DOT__peg_._2544 or 1582__SBML_DOT0SBML_DOT__peg_._95

5. Salicin 6-phosphate glucohydrolase (rxn03482_c), EC 3.2.1.86
   H2O + Salicin-6P => beta-D-Glucose 6-phosphate + Saligenin  (cytosol)
   Genes: (1582__SBML_DOT0SBML_DOT__peg_._1063 or 1582__SBML_DOT0SBML_DOT__peg_._1424 or 1582__SBML_DOT0SBML_DOT__peg_._2196 or 1582__SBML_DOT0SBML_DOT__peg_._2368 or 1582__SBML_DOT0SBML_DOT__peg_._470) or (1582__SBML_DOT0SBML_DOT__peg_._1063 or 1582__SBML_DOT0SBML_DOT__peg_._1424 or 1582__SBML_DOT0SBML_DOT__peg_._2196 or 1582__SBML_DOT0SBML_DOT__peg_._2368 or 1582__SBML_DOT0SBML_DOT__peg_._470)

6. beta-D-Glucose 6-phosphate ketol-isomerase (rxn02380_c), EC 5.3.1.9
   beta-D-Glucose 6-phosphate <=> D-fructose-6-phosphate  (cytosol)
   Genes: 1582__SBML_DOT0SBML_DOT__peg_._1448 or 1582__SBML_DOT0SBML_DOT__peg_._1509

7. ATP:beta-D-glucose 6-phosphotransferase (rxn01169_c), EC 2.7.1.1, 2.7.1.2
   ATP + beta-D-Glucose <=> ADP + H+ + beta-D-Glucose 6-phosphate  (cytosol)
   Genes: 1582__SBML_DOT0SBML_DOT__peg_._1180

8. alpha-D-Glucose 6-phosphate ketol-isomerase (rxn01977_c), EC 5.1.3.15, 5.3.1.9
   D-glucose-6-phosphate <=> beta-D-Glucose 6-phosphate  (cytosol)
   Genes: 1582__SBML_DOT0SBML_DOT__peg_._1448 or 1582__SBML_DOT0SBML_DOT__peg_._1509

9. D-Glyceraldehyde-3-phosphate:NAD+ oxidoreductase(phosphorylating) (rxn00781_c), EC 1.2.1.12, 1.2.1.59
   NAD + Phosphate + Glyceraldehyde3-phosphate <=> NADH + H+ + 1,3-Bisphospho-D-glycerate  (cytosol)
   Genes: 1582__SBML_DOT0SBML_DOT__peg_._1801 or 1582__SBML_DOT0SBML_DOT__peg_._92

10. ATP:3-phospho-D-glycerate 1-phosphotransferase (rxn01100_c), EC 2.7.2.3
   ATP + 3-Phosphoglycerate <=> ADP + 1,3-Bisphospho-D-glycerate  (cytosol)
   Genes: 1582__SBML_DOT0SBML_DOT__peg_._93

11. 3-phospho-D-glycerate 1,2-phosphomutase (rxn01216_c), EC 5.4.2.1, 5.4.2.4
   H+ + 1,3-Bisphospho-D-glycerate <=> DPG  (cytosol)
   Genes: 1582__SBML_DOT0SBML_DOT__peg_._74

12. GTP:oxaloacetate carboxy-lyase (adding GTP;phosphoenolpyruvate-forming) (rxn00305_c), EC 4.1.1.32
   Oxaloacetate + GTP => CO2 + GDP + Phosphoenolpyruvate  (cytosol)
   Genes: 1582__SBML_DOT0SBML_DOT__peg_._1212

13. (S)-Lactate:NAD+ oxidoreductase (rxn00499_c), EC 1.1.1.27
   NAD + L-Lactate <=> NADH + Pyruvate + H+  (cytosol)
   Genes: (1582__SBML_DOT0SBML_DOT__peg_._1546 or 1582__SBML_DOT0SBML_DOT__peg_._2924 or 1582__SBML_DOT0SBML_DOT__peg_._2983 or 1582__SBML_DOT0SBML_DOT__peg_._424) or (1582__SBML_DOT0SBML_DOT__peg_._1546 or 1582__SBML_DOT0SBML_DOT__peg_._2924 or 1582__SBML_DOT0SBML_DOT__peg_._2983 or 1582__SBML_DOT0SBML_DOT__peg_._424)

14. pyruvate:thiamin diphosphate acetaldehydetransferase (decarboxylating) (rxn00011_c), EC 1.2.4.1, 2.2.1.6, 4.1.1.1
   Pyruvate + TPP + H+ => CO2 + 2-Hydroxyethyl-ThPP  (cytosol)
   Genes: 1582__SBML_DOT0SBML_DOT__peg_._1313 or (1582__SBML_DOT0SBML_DOT__peg_._420 and 1582__SBML_DOT0SBML_DOT__peg_._421)

15. 2-(alpha-Hydroxyethyl)thiamine diphosphate:lipoamide (rxn02342_c), EC 1.2.4.1
   Lipoamide + 2-Hydroxyethyl-ThPP <=> TPP + S-Acetyldihydrolipoamide  (cytosol)
   Genes: 1582__SBML_DOT0SBML_DOT__peg_._420 and 1582__SBML_DOT0SBML_DOT__peg_._421

16. acetyl-CoA:enzyme N6-(dihydrolipoyl)lysine S-acetyltransferase (rxn01871_c), EC 2.3.1.12
   Acetyl-CoA + Dihydrolipoamide <=> CoA + S-Acetyldihydrolipoamide  (cytosol)
   Genes: 1582__SBML_DOT0SBML_DOT__peg_._422

17. D-glyceraldehyde-3-phosphate aldose-ketose-isomerase (rxn00747_c), EC 5.3.1.1
   Glyceraldehyde3-phosphate <=> Glycerone-phosphate  (cytosol)
   Genes: 1582__SBML_DOT0SBML_DOT__peg_._748 or 1582__SBML_DOT0SBML_DOT__peg_._94

18. D-Glucose-1-phosphate:D-glucose-1-phosphate 6-phosphotransferase (rxn00705_c), EC 2.7.1.41
   2 H+ + 2 Glucose-1-phosphate <=> D-Glucose + alpha-D-glucose-1,6-biphosphate  (cytosol)
   Genes: 1582__SBML_DOT0SBML_DOT__peg_._722 or 1582__SBML_DOT0SBML_DOT__peg_._723

19. D-glucose 1-epimerase (rxn01171_c), EC 5.1.3.3
   D-Glucose <=> beta-D-Glucose  (cytosol)
   Genes: 1582__SBML_DOT0SBML_DOT__peg_._1050 or 1582__SBML_DOT0SBML_DOT__peg_._1401

20. Arbutin 6-phosphate glucohydrolase (rxn03481_c), EC 3.2.1.86
   H2O + Arbutin-6P => Quinol + beta-D-Glucose 6-phosphate  (cytosol)
   Genes: (1582__SBML_DOT0SBML_DOT__peg_._1063 or 1582__SBML_DOT0SBML_DOT__peg_._1424 or 1582__SBML_DOT0SBML_DOT__peg_._2196 or 1582__SBML_DOT0SBML_DOT__peg_._2368 or 1582__SBML_DOT0SBML_DOT__peg_._470) or (1582__SBML_DOT0SBML_DOT__peg_._1063 or 1582__SBML_DOT0SBML_DOT__peg_._1424 or 1582__SBML_DOT0SBML_DOT__peg_._2196 or 1582__SBML_DOT0SBML_DOT__peg_._2368 or 1582__SBML_DOT0SBML_DOT__peg_._470)

21. 2-Phospho-D-glycerate 2,3-phosphomutase (rxn01106_c), EC 5.4.2.1, 5.4.2.11, 5.4.2.12
   2-Phospho-D-glycerate <=> 3-Phosphoglycerate  (cytosol)
   Genes: 1582__SBML_DOT0SBML_DOT__peg_._2636 or 1582__SBML_DOT0SBML_DOT__peg_._621

22. Ethanol:NAD+ oxidoreductase (rxn00543_c), EC 1.1.1.1, 1.1.1.71
   NAD + Ethanol <=> NADH + H+ + Acetaldehyde  (cytosol)
   Genes: (1582__SBML_DOT0SBML_DOT__peg_._2160 or 1582__SBML_DOT0SBML_DOT__peg_._295) or (1582__SBML_DOT0SBML_DOT__peg_._2160 or 1582__SBML_DOT0SBML_DOT__peg_._295)

23. alpha-D-Glucose 1-phosphate 1,6-phosphomutase (rxn00704_c), EC 5.4.2.2, 5.4.2.5
   Glucose-1-phosphate <=> D-glucose-6-phosphate  (cytosol)
   Genes: 1582__SBML_DOT0SBML_DOT__peg_._107 or 1582__SBML_DOT0SBML_DOT__peg_._2299

Genes: 1582__SBML_DOT0SBML_DOT__peg_._1992, 1582__SBML_DOT0SBML_DOT__peg_._420, 1582__SBML_DOT0SBML_DOT__peg_._421, 1582__SBML_DOT0SBML_DOT__peg_._1212, 1582__SBML_DOT0SBML_DOT__peg_._1764, 1582__SBML_DOT0SBML_DOT__peg_._1063, 1582__SBML_DOT0SBML_DOT__peg_._1424, 1582__SBML_DOT0SBML_DOT__peg_._2196, 1582__SBML_DOT0SBML_DOT__peg_._2368, 1582__SBML_DOT0SBML_DOT__peg_._470, 1582__SBML_DOT0SBML_DOT__peg_._1801, 1582__SBML_DOT0SBML_DOT__peg_._92, 1582__SBML_DOT0SBML_DOT__peg_._1448, 1582__SBML_DOT0SBML_DOT__peg_._1509, 1582__SBML_DOT0SBML_DOT__peg_._1546, 1582__SBML_DOT0SBML_DOT__peg_._2924, 1582__SBML_DOT0SBML_DOT__peg_._2983, 1582__SBML_DOT0SBML_DOT__peg_._424, 1582__SBML_DOT0SBML_DOT__peg_._748, 1582__SBML_DOT0SBML_DOT__peg_._94, 1582__SBML_DOT0SBML_DOT__peg_._422, 1582__SBML_DOT0SBML_DOT__peg_._1180, 1582__SBML_DOT0SBML_DOT__peg_._722, 1582__SBML_DOT0SBML_DOT__peg_._723, 1582__SBML_DOT0SBML_DOT__peg_._93, 1582__SBML_DOT0SBML_DOT__peg_._2636, 1582__SBML_DOT0SBML_DOT__peg_._621, 1582__SBML_DOT0SBML_DOT__peg_._2160, 1582__SBML_DOT0SBML_DOT__peg_._295, 1582__SBML_DOT0SBML_DOT__peg_._1313, 1582__SBML_DOT0SBML_DOT__peg_._2544, 1582__SBML_DOT0SBML_DOT__peg_._95, 1582__SBML_DOT0SBML_DOT__peg_._74, 1582__SBML_DOT0SBML_DOT__peg_._107, 1582__SBML_DOT0SBML_DOT__peg_._2299, 1582__SBML_DOT0SBML_DOT__peg_._1050, 1582__SBML_DOT0SBML_DOT__peg_._1401